One subsystem of Phycisphaera-mikurensis (paromita98/RECONSTRUCTION-OF-GENOME-SCALE-METABOLIC-MODEL), a genome-scale metabolic model of Phycisphaera mikurensis: 7 reactions and 1 gene.

1. L-Glutamate 5-semialdehyde:NAD+ oxidoreductase, EC 1.2.1.88, 1.5.1.12
   H2O + NAD + L-Glutamate5-semialdehyde => 2 H+ + NADH + L-Glutamate  (cytosol)
   Genes: NC_017080_1_3040676_3042100
   KEGG R00245; MetaNetX MNXR103352

2. L-glutamate 5-semialdehyde dehydratase (spontaneous)
   L-Glutamate5-semialdehyde => H+ + H2O + 1-Pyrroline-5-carboxylate  (cytosol)
   KEGG R03314; MetaNetX MNXR99897

3. (S)-1-pyrroline-5-carboxylate:NAD+ oxidoreductase, EC 1.2.1.88, 1.5.1.12
   2 H2O + NAD + 1-Pyrroline-5-carboxylate => H+ + NADH + L-Glutamate  (cytosol)
   Genes: NC_017080_1_3040676_3042100
   KEGG R00707; MetaNetX MNXR102301

4. (S)-1-pyrroline-5-carboxylate:NADP+ oxidoreductase, EC 1.2.1.88, 1.5.1.12
   2 H2O + NADP + 1-Pyrroline-5-carboxylate => H+ + L-Glutamate + NADPH  (cytosol)
   Genes: NC_017080_1_3040676_3042100
   KEGG R00708; MetaNetX MNXR106651

5. L-1-Pyrroline-3-hydroxy-5-carboxylate:NAD+ oxidoreductase, EC 1.2.1.88, 1.5.1.12
   2 H2O + NAD + 3-Hydroxy-L-1-pyrroline-5-carboxylate <=> H+ + NADH + 4-Hydroxy-L-glutamate  (cytosol)
   Genes: NC_017080_1_3040676_3042100

6. L-1-Pyrroline-3-hydroxy-5-carboxylate:NADP+ oxidoreductase, EC 1.2.1.88, 1.5.1.12
   2 H2O + NADP + 3-Hydroxy-L-1-pyrroline-5-carboxylate <=> H+ + NADPH + 4-Hydroxy-L-glutamate  (cytosol)
   Genes: NC_017080_1_3040676_3042100

7. L-erythro-4-Hydroxyglutamate:NAD+ oxidoreductase, EC 1.2.1.88, 1.5.1.12
   2 H+ + NADH + 4-Hydroxy-L-glutamate <=> H2O + NAD + L-4-Hydroxyglutamatesemialdehyde  (cytosol)
   Genes: NC_017080_1_3040676_3042100

Subsystem: ethylene biosynthesis II (microbes)